Cardiolipin Biosynthesis CL(14:0/18:1(9Z)/20:2(11Z,14Z)/18:1(9Z)) (SMP0200947)

Organism: Homo sapiens
Category: Metabolite Pathway / Metabolic

Description
Cardiolipin (CL) is an important component of the inner mitochondrial membrane where it constitutes about 20% of the total lipid composition. It is essential for the optimal function of numerous enzymes that are involved in mitochondrial energy metabolism (Wikipedia). Cardiolipin biosynthesis occurs mainly in the mitochondria, but there also exists an alternative synthesis route for CDP-diacylglycerol that takes place in the endoplasmic reticulum. This second route may supplement this pathway. All membrane-localized enzymes are coloured dark green in the image. First, dihydroxyacetone phosphate (or glycerone phosphate) from glycolysis is used by the cytosolic enzyme glycerol-3-phosphate dehydrogenase [NAD(+)] to synthesize sn-glycerol 3-phosphate. Second, the mitochondrial outer membrane enzyme glycerol-3-phosphate acyltransferase esterifies an acyl-group to the sn-1 position of sn-glycerol 3-phosphate to form 1-acyl-sn-glycerol 3-phosphate (lysophosphatidic acid or LPA). Third, the enzyme 1-acyl-sn-glycerol-3-phosphate acyltransferase converts LPA into phosphatidic acid (PA or 1,2-diacyl-sn-glycerol 3-phosphate) by esterifying an acyl-group to the sn-2 position of the glycerol backbone. PA is then transferred to the inner mitochondrial membrane to continue cardiolipin synthesis. Fourth, magnesium-dependent phosphatidate cytidylyltransferase catalyzes the conversion of PA into CDP-diacylglycerol. Fifth, CDP-diacylglycerol--glycerol-3-phosphate 3-phosphatidyltransferase synthesizes phosphatidylglycerophosphate (PGP). Sixth, phosphatidylglycerophosphatase and protein-tyrosine phosphatase dephosphorylates PGP to form phosphatidylglycerol (PG). Last, cardiolipin synthase catalyzes the synthesis of cardiolipin by transferring a phosphatidyl group from a second CDP-diacylglycerol to PG. It requires a divalent metal cation cofactor.

Reactions among these elements
1. Dihydroxyacetone phosphate + NADH => Glycerol 3-phosphate + NAD; catalyst: Glycerol-3-phosphate dehydrogenase [NAD(+)], cytoplasmic (GPD1)
2. CDP-DG(14:0/18:1(9Z)) + Glycerol 3-phosphate => PGP(14:0/18:1(9Z)) + Cytidine monophosphate; catalyst: CDP-diacylglycerol--glycerol-3-phosphate 3-phosphatidyltransferase, mitochondrial
3. Tetradecanoyl-CoA  + Glycerol 3-phosphate => Coenzyme A + LysoPA(14:0/0:0); catalyst: Glycerol-3-phosphate acyltransferase (GPAM), glycerol-3-phosphate acyltransferase
4. LysoPA(14:0/0:0) + Oleoyl-CoA => Coenzyme A + PA(14:0/18:1(9Z)); catalyst: 1-Acyl-sn-glycerol-3-phosphate acyltransferase epsilon

Proteins
Glycerol-3-phosphate dehydrogenase [NAD(+)], cytoplasmic (GPD1, P21695); 1-Acyl-sn-glycerol-3-phosphate acyltransferase epsilon (AGPAT5, Q9NUQ2); Phosphatidate cytidylyltransferase 2 (CDS2, O95674); CDP-diacylglycerol--glycerol-3-phosphate 3-phosphatidyltransferase, mitochondrial (PGS1, Q32NB8); Phosphatidylglycerophosphatase and protein-tyrosine phosphatase 1 (PTPMT1, Q8WUK0); Cardiolipin synthase (CRLS1, Q9UJA2)

Metabolites
CDP-DG(14:0/18:1(9Z)); Cytidine monophosphate; Cytidine triphosphate; Dihydroxyacetone phosphate; Glycerol 3-phosphate; LysoPA(14:0/0:0); NAD; NADH; Oleoyl-CoA; PA(14:0/18:1(9Z)); PG(16:0/16:0); PGP(14:0/18:1(9Z)); Tetradecanoyl-CoA 

References
PMID 16678169, PMID 21173190, PMID 22409430, PMID 16460752, PMID 24549054, PMID 7772607, PMID 14702039, PMID 17974005